Streptomycin biosynthesis in an organism or community that the file does not name
Subsystem of 1496.5993.PATRIC.KEGGprot.bhi (csbl/cdifficile_diet_interactions), a genome-scale metabolic model of an organism or community that the file does not name. It holds 6 reactions and 17 genes.
The model file names no subsystems; reactions are grouped by the subsystem or pathway that their identifiers have in BiGG, VMH, KEGG or MetaCyc, so a group may be only a fragment of its pathway.
The model names genes by KEGG entries, such as phy:AJ81_08215. These are probably homologs, not this organism's own genes.

reaction | equation | compartment | EC | gene rule | PMID
myo-Inositol:NAD+ 2-oxidoreductase | L-Inositol + NAD ⇌ 2-Inosose + NADH + H+ | cytosol | 1.1.1.18 | phy:AJ81_08215 or str:Sterm_4008 | -
Hexokinase | D-Glucose + ATP ⇌ D-glucose-6-phosphate + ADP + H+ | cytosol | 2.7.1.1, 2.7.1.2 | cdf:CD630_24590 or myl:C3E77_01360 or mfla:GO485_10425 or masw:AM586_23275 or aqt:FN924_15425 or vil:CFK37_10350 or upv:EJN92_03410 or plw:D5F53_09795 or pnr:AT302_01195 or bce:BC0441 | -
Dttp:Alpha-D-Glucose-1-Phosphate Thymidylyltransferase | TTP + Glucose-1-phosphate ⇌ PPi + dTDPglucose | cytosol | 2.7.7.24 | cdc:CD196_0237 | -
Dtdp-Glucose 4,6-Dehydratase | dTDPglucose → H2O + dTDP-4-oxo-6-deoxy-D-glucose | cytosol | 4.2.1.46 | cdc:CD196_0239 or fus:HMPREF0409_01004 | -
dTDP-4-dehydro-6-deoxy-D-glucose 3,5-epimerase | dTDP-4-oxo-6-deoxy-D-glucose ⇌ dTDP-4-oxo-L-rhamnose | cytosol | 5.1.3.13 | cdc:CD196_0238 | -
Dtdp-4-Dehydrorhamnose Reductase | dTDP-4-oxo-L-rhamnose + NADPH + H+ ⇌ dTDP-rhamnose + NADP | cytosol | 1.1.1.133 | cdc:CD196_0236 | -